One subsystem of AGORA2 Staphylococcus aureus subsp aureus MRGR3, a genome-scale metabolic model of Staphylococcus aureus subsp aureus MRGR3, version 2.01: 124 reactions and 10 genes.

1. 2-methylpropionyl-ACPmalonyl-[acyl-carrier-protein] C-acyltransferase (decarboxylating), EC 2.3.1.41
   2-methylpropionyl-ACP,isobutyryl-ACP + H+ + Malonyl-[acyl-carrier protein] → 4-methyl-3-oxo-pentanoyl-ACP + acyl carrier protein + CO2  (cytosol)
   Genes: MRGR3_RS07795 and MRGR3_RS07800

2. 4-methyl-3-oxo-pentanoyl-ACPNADP+ oxidoreductase, EC 1.1.1.100
   4-methyl-3-oxo-pentanoyl-ACP + H+ + NADPH ⇌ 4-methyl-3-hydroxy-pentanoyl-ACP + NADP+  (cytosol)
   Genes: MRGR3_RS04525

3. 3-methylbutanoyl-ACPmalonyl-[acyl-carrier-protein] C-acyltransferase (decarboxylating), EC 2.3.1.41
   3-methylbutanoyl-ACP,isovaleryl-ACP + H+ + Malonyl-[acyl-carrier protein] → 5-methyl-3-oxo-hexanoyl-ACP + acyl carrier protein + CO2  (cytosol)
   Genes: MRGR3_RS07800 and MRGR3_RS07795

4. 5-methyl-3-oxo-hexanoyl-ACPNADP+ oxidoreductase, EC 1.1.1.100
   5-methyl-3-oxo-hexanoyl-ACP + H+ + NADPH ⇌ 5-methyl-3-hydroxy-hexanoyl-ACP + NADP+  (cytosol)
   Genes: MRGR3_RS04525

5. 5-methyl-3-hydroxy-hexanoyl-ACP hydro-lyase, EC 4.2.1.59
   5-methyl-3-hydroxy-hexanoyl-ACP → 5-methyl-trans-hex-2-enoyl-ACP + H2O  (cytosol)

6. 5-methyl-trans-hex-2-enoyl-ACPNAD+ oxidoreductase (A-specific), EC 1.3.1.9
   5-methyl-trans-hex-2-enoyl-ACP + H+ + NADH → 5-methyl-hexanoyl-ACP + NAD+  (cytosol)
   Genes: MRGR3_RS11145

7. 5-methyl-hexanoyl-ACPmalonyl-[acyl-carrier-protein] C-acyltransferase (decarboxylating), EC 2.3.1.41
   5-methyl-hexanoyl-ACP + H+ + Malonyl-[acyl-carrier protein] → 7-methyl-3-oxo-octanoyl-ACP + acyl carrier protein + CO2  (cytosol)
   Genes: MRGR3_RS07795 and MRGR3_RS07800

8. 7-methyl-3-oxo-octanoyl-ACPNADP+ oxidoreductase, EC 1.1.1.100
   7-methyl-3-oxo-octanoyl-ACP + H+ + NADPH ⇌ 7-methyl-3-hydroxy-octanoyl-ACP + NADP+  (cytosol)
   Genes: MRGR3_RS04525

9. 7-methyl-3-hydroxy-octanoyl-ACP hydro-lyase, EC 4.2.1.59
   7-methyl-3-hydroxy-octanoyl-ACP → 7-methyl-trans-oct-2-enoyl-ACP + H2O  (cytosol)

10. 7-methyl-trans-oct-2-enoyl-ACPNAD+ oxidoreductase (A-specific), EC 1.3.1.9
   7-methyl-trans-oct-2-enoyl-ACP + H+ + NADH → 7-methyl-octanoyl-ACP + NAD+  (cytosol)
   Genes: MRGR3_RS11145

11. 7-methyl-octanoyl-ACPmalonyl-[acyl-carrier-protein] C-acyltransferase (decarboxylating), EC 2.3.1.41
   7-methyl-octanoyl-ACP + H+ + Malonyl-[acyl-carrier protein] → 9-methyl-3-oxo-decanoyl-ACP + acyl carrier protein + CO2  (cytosol)
   Genes: MRGR3_RS07795 and MRGR3_RS07800

12. 9-methyl-3-oxo-decanoyl-ACPNADP+ oxidoreductase, EC 1.1.1.100
   9-methyl-3-oxo-decanoyl-ACP + H+ + NADPH ⇌ 9-methyl-3-hydroxy-decanoyl-ACP + NADP+  (cytosol)
   Genes: MRGR3_RS04525

13. 9-methyl-3-hydroxy-decanoyl-ACP hydro-lyase, EC 4.2.1.59
   9-methyl-3-hydroxy-decanoyl-ACP → 9-methyl-trans-dec-2-enoyl-ACP + H2O  (cytosol)

14. 9-methyl-trans-dec-2-enoyl-ACPNAD+ oxidoreductase (A-specific), EC 1.3.1.9
   9-methyl-trans-dec-2-enoyl-ACP + H+ + NADH → 9-methyl-decanoyl-ACP + NAD+  (cytosol)
   Genes: MRGR3_RS11145

15. 9-methyl-decanoyl-ACPmalonyl-[acyl-carrier-protein] C-acyltransferase (decarboxylating), EC 2.3.1.41
   9-methyl-decanoyl-ACP + H+ + Malonyl-[acyl-carrier protein] → 11-methyl-3-oxo-dodecanoyl-ACP + acyl carrier protein + CO2  (cytosol)
   Genes: MRGR3_RS07800 and MRGR3_RS07795

16. 11-methyl-3-oxo-dodecanoyl-ACPNADP+ oxidoreductase, EC 1.1.1.100
   11-methyl-3-oxo-dodecanoyl-ACP + H+ + NADPH ⇌ 11-methyl-3-hydroxy-dodecanoyl-ACP + NADP+  (cytosol)
   Genes: MRGR3_RS04525

17. 11-methyl-3-hydroxy-dodecanoyl-ACP hydro-lyase, EC 4.2.1.59
   11-methyl-3-hydroxy-dodecanoyl-ACP → 11-methyl-trans-dodec-2-enoyl-ACP + H2O  (cytosol)

18. 11-methyl-trans-dodec-2-enoyl-ACPNAD+ oxidoreductase (A-specific), EC 1.3.1.9
   11-methyl-trans-dodec-2-enoyl-ACP + H+ + NADH → 11-methyl-dodecanoyl-ACP + NAD+  (cytosol)
   Genes: MRGR3_RS11145

19. 11-methyl-dodecanoyl-ACPmalonyl-[acyl-carrier-protein] C-acyltransferase (decarboxylating), EC 2.3.1.41
   11-methyl-dodecanoyl-ACP + H+ + Malonyl-[acyl-carrier protein] → 13-methyl-3-oxo-tetra-decanoyl-ACP + acyl carrier protein + CO2  (cytosol)
   Genes: MRGR3_RS07795 and MRGR3_RS07800

20. 13-methyl-3-oxo-tetra-decanoyl-ACPNADP+ oxidoreductase, EC 1.1.1.100
   13-methyl-3-oxo-tetra-decanoyl-ACP + H+ + NADPH ⇌ 13-methyl-3-hydroxy-tetra-decanoyl-ACP + NADP+  (cytosol)
   Genes: MRGR3_RS04525

21. 13-methyl-3-hydroxy-tetra-decanoyl-ACP hydro-lyase, EC 4.2.1.59
   13-methyl-3-hydroxy-tetra-decanoyl-ACP → 13-methyl-trans-tetra-dec-2-enoyl-ACP + H2O  (cytosol)

22. 13-methyl-trans-tetra-dec-2-enoyl-ACPNAD+ oxidoreductase (A-specific), EC 1.3.1.9
   13-methyl-trans-tetra-dec-2-enoyl-ACP + H+ + NADH → 13-methyl-tetra-decanoyl-ACP + NAD+  (cytosol)
   Genes: MRGR3_RS11145

23. 13-methyl-tetra-decanoyl-ACPmalonyl-[acyl-carrier-protein] C-acyltransferase (decarboxylating), EC 2.3.1.41
   13-methyl-tetra-decanoyl-ACP + H+ + Malonyl-[acyl-carrier protein] → 15-methyl-3-oxo-hexa-decanoyl-ACP + acyl carrier protein + CO2  (cytosol)
   Genes: MRGR3_RS07800 and MRGR3_RS07795

24. 15-methyl-3-oxo-hexa-decanoyl-ACPNADP+ oxidoreductase, EC 1.1.1.100
   15-methyl-3-oxo-hexa-decanoyl-ACP + H+ + NADPH ⇌ 15-methyl-3-hydroxy-hexa-decanoyl-ACP + NADP+  (cytosol)
   Genes: MRGR3_RS04525

25. 15-methyl-3-hydroxy-hexa-decanoyl-ACP hydro-lyase, EC 4.2.1.59
   15-methyl-3-hydroxy-hexa-decanoyl-ACP → 15-methyl-trans-hexa-dec-2-enoyl-ACP + H2O  (cytosol)

26. 15-methyl-trans-hexa-dec-2-enoyl-ACPNAD+ oxidoreductase (A-specific), EC 1.3.1.9
   15-methyl-trans-hexa-dec-2-enoyl-ACP + H+ + NADH → 15-methyl-hexa-decanoyl-ACP + NAD+  (cytosol)
   Genes: MRGR3_RS11145

27. 4-methyl-3-oxo-hexanoyl-ACPmalonyl-[acyl-carrier-protein] C-acyltransferase (decarboxylating), EC 2.3.1.41
   2-methylbutanoyl-ACP,2-methylbutyryl-ACP + H+ + Malonyl-[acyl-carrier protein] → 4-methyl-3-oxo-hexanoyl-ACP + acyl carrier protein + CO2  (cytosol)
   Genes: MRGR3_RS07800 and MRGR3_RS07795

28. 4-methyl-3-oxo-hexanoyl-ACPNADP+ oxidoreductase, EC 1.1.1.100
   4-methyl-3-oxo-hexanoyl-ACP + H+ + NADPH ⇌ 4-methyl-3-hydroxy-hexanoyl-ACP + NADP+  (cytosol)
   Genes: MRGR3_RS04525

29. 4-methyl-3-hydroxy-hexanoyl-ACP hydro-lyase, EC 4.2.1.59
   4-methyl-3-hydroxy-hexanoyl-ACP → 4-methyl-trans-hex-2-enoyl-ACP + H2O  (cytosol)

30. 4-methyl-trans-hex-2-enoyl-ACPNAD+ oxidoreductase (A-specific), EC 1.3.1.9
   4-methyl-trans-hex-2-enoyl-ACP + H+ + NADH → 4-methyl-hexanoyl-ACP + NAD+  (cytosol)
   Genes: MRGR3_RS11145

31. 4-methyl-hexanoyl-ACPmalonyl-[acyl-carrier-protein] C-acyltransferase (decarboxylating), EC 2.3.1.41
   4-methyl-hexanoyl-ACP + H+ + Malonyl-[acyl-carrier protein] → 6-methyl-3-oxo-octanoyl-ACP + acyl carrier protein + CO2  (cytosol)
   Genes: MRGR3_RS07795 and MRGR3_RS07800

32. 6-methyl-3-oxo-octanoyl-ACPNADP+ oxidoreductase, EC 1.1.1.100
   6-methyl-3-oxo-octanoyl-ACP + H+ + NADPH ⇌ 6-methyl-3-hydroxy-octanoyl-ACP + NADP+  (cytosol)
   Genes: MRGR3_RS04525

33. 6-methyl-3-hydroxy-octanoyl-ACP hydro-lyase, EC 4.2.1.59
   6-methyl-3-hydroxy-octanoyl-ACP → 6-methyl-trans-oct-2-enoyl-ACP + H2O  (cytosol)

34. 6-methyl-trans-oct-2-enoyl-ACPNAD+ oxidoreductase (A-specific), EC 1.3.1.9
   6-methyl-trans-oct-2-enoyl-ACP + H+ + NADH → 6-methyl-octanoyl-ACP + NAD+  (cytosol)
   Genes: MRGR3_RS11145

35. 6-methyl-octanoyl-ACPmalonyl-[acyl-carrier-protein] C-acyltransferase (decarboxylating), EC 2.3.1.41
   6-methyl-octanoyl-ACP + H+ + Malonyl-[acyl-carrier protein] → 8-methyl-3-oxo-decanoyl-ACP + acyl carrier protein + CO2  (cytosol)
   Genes: MRGR3_RS07795 and MRGR3_RS07800

36. 8-methyl-3-oxo-decanoyl-ACPNADP+ oxidoreductase, EC 1.1.1.100
   8-methyl-3-oxo-decanoyl-ACP + H+ + NADPH ⇌ 8-methyl-3-hydroxy-decanoyl-ACP + NADP+  (cytosol)
   Genes: MRGR3_RS04525

37. 8-methyl-3-hydroxy-decanoyl-ACP hydro-lyase, EC 4.2.1.59
   8-methyl-3-hydroxy-decanoyl-ACP → 8-methyl-trans-dec-2-enoyl-ACP + H2O  (cytosol)

38. 8-methyl-trans-dec-2-enoyl-ACPNAD+ oxidoreductase (A-specific), EC 1.3.1.9
   8-methyl-trans-dec-2-enoyl-ACP + H+ + NADH → 8-methyl-decanoyl-ACP + NAD+  (cytosol)
   Genes: MRGR3_RS11145

39. 8-methyl-decanoyl-ACPmalonyl-[acyl-carrier-protein] C-acyltransferase (decarboxylating), EC 2.3.1.41
   8-methyl-decanoyl-ACP + H+ + Malonyl-[acyl-carrier protein] → 10-methyl-3-oxo-dodecanoyl-ACP + acyl carrier protein + CO2  (cytosol)
   Genes: MRGR3_RS07800 and MRGR3_RS07795

40. 10-methyl-3-oxo-dodecanoyl-ACPNADP+ oxidoreductase, EC 1.1.1.100
   10-methyl-3-oxo-dodecanoyl-ACP + H+ + NADPH ⇌ 10-methyl-3-hydroxy-dodecanoyl-ACP + NADP+  (cytosol)
   Genes: MRGR3_RS04525

41. 10-methyl-3-hydroxy-dodecanoyl-ACP hydro-lyase, EC 4.2.1.59
   10-methyl-3-hydroxy-dodecanoyl-ACP → 10-methyl-trans-dodec-2-enoyl-ACP + H2O  (cytosol)

42. 10-methyl-trans-dodec-2-enoyl-ACPNAD+ oxidoreductase (A-specific), EC 1.3.1.9
   10-methyl-trans-dodec-2-enoyl-ACP + H+ + NADH → 10-methyl-dodecanoyl-ACP + NAD+  (cytosol)
   Genes: MRGR3_RS11145

43. 10-methyl-dodecanoyl-ACPmalonyl-[acyl-carrier-protein] C-acyltransferase (decarboxylating), EC 2.3.1.41
   10-methyl-dodecanoyl-ACP + H+ + Malonyl-[acyl-carrier protein] → 12-methyl-3-oxo-tetra-decanoyl-ACP + acyl carrier protein + CO2  (cytosol)
   Genes: MRGR3_RS07800 and MRGR3_RS07795

44. 12-methyl-3-oxo-tetra-decanoyl-ACPNADP+ oxidoreductase, EC 1.1.1.100
   12-methyl-3-oxo-tetra-decanoyl-ACP + H+ + NADPH ⇌ 12-methyl-3-hydroxy-tetra-decanoyl-ACP + NADP+  (cytosol)
   Genes: MRGR3_RS04525

45. 12-methyl-3-hydroxy-tetra-decanoyl-ACP hydro-lyase, EC 4.2.1.59
   12-methyl-3-hydroxy-tetra-decanoyl-ACP → 12-methyl-trans-tetra-dec-2-enoyl-ACP + H2O  (cytosol)

46. 12-methyl-trans-tetra-dec-2-enoyl-ACPNAD+ oxidoreductase (A-specific), EC 1.3.1.9
   12-methyl-trans-tetra-dec-2-enoyl-ACP + H+ + NADH → 12-methyl-tetra-decanoyl-ACP + NAD+  (cytosol)
   Genes: MRGR3_RS11145

47. 12-methyl-tetra-decanoyl-ACPmalonyl-[acyl-carrier-protein] C-acyltransferase (decarboxylating), EC 2.3.1.41
   12-methyl-tetra-decanoyl-ACP + H+ + Malonyl-[acyl-carrier protein] → 14-methyl-3-oxo-hexa-decanoyl-ACP + acyl carrier protein + CO2  (cytosol)
   Genes: MRGR3_RS07800 and MRGR3_RS07795

48. 14-methyl-3-oxo-hexa-decanoyl-ACPNADP+ oxidoreductase, EC 1.1.1.100
   14-methyl-3-oxo-hexa-decanoyl-ACP + H+ + NADPH ⇌ 14-methyl-3-hydroxy-hexa-decanoyl-ACP + NADP+  (cytosol)
   Genes: MRGR3_RS04525

49. 14-methyl-3-hydroxy-hexa-decanoyl-ACP hydro-lyase, EC 4.2.1.59
   14-methyl-3-hydroxy-hexa-decanoyl-ACP → 14-methyl-trans-hexa-dec-2-enoyl-ACP + H2O  (cytosol)

50. 14-methyl-trans-hexa-dec-2-enoyl-ACPNAD+ oxidoreductase (A-specific), EC 1.3.1.9
   14-methyl-trans-hexa-dec-2-enoyl-ACP + H+ + NADH → 14-methyl-hexa-decanoyl-ACP + NAD+  (cytosol)
   Genes: MRGR3_RS11145

51. acyl-CoA dehydrogenase (octanoyl-CoA), reversed, EC 1.3.8.7, 1.3.8.8
   H+ + NADH + trans-Oct-2-enoyl-CoA → NAD+ + Octanoyl-CoA (n-C8:0CoA)  (cytosol)
   Genes: MRGR3_RS12295

52. acyl-CoA dehydrogenase (decanoyl-CoA), reversed, EC 1.3.8.7, 1.3.8.8
   trans-Dec-2-enoyl-CoA + H+ + NADH → Decanoyl-CoA (n-C10:0CoA) + NAD+  (cytosol)
   Genes: MRGR3_RS12295

53. acyl-CoA dehydrogenase (dodecanoyl-CoA), reversed, EC 1.3.8.7, 1.3.8.8
   trans-Dodec-2-enoyl-CoA + H+ + NADH → Dodecanoyl-CoA (n-C12:0CoA) + NAD+  (cytosol)
   Genes: MRGR3_RS12295

54. acyl-CoA dehydrogenase (tetradecanoyl-CoA), reversed, EC 1.3.8.7, 1.3.8.8
   H+ + NADH + trans-Tetradec-2-enoyl-CoA → NAD+ + Tetradecanoyl-CoA (n-C14:0CoA)  (cytosol)
   Genes: MRGR3_RS12295

55. acyl-CoA dehydrogenase (hexadecanoyl-CoA), irreversible, EC 1.3.8.7, 1.3.8.8
   H+ + trans-Hexadec-2-enoyl-CoA + NADH → NAD+ + Palmitoyl-CoA (n-C16:0CoA)  (cytosol)
   Genes: MRGR3_RS12295

56. 10-methyl-trans-undec-2-enoyl-ACPNAD+ oxidoreductase (A-specific), EC 1.3.1.9
   10-methyl-trans-undec-2-enoyl-ACP + H+ + NADH → 10-methyl-undecanoyl-ACP + NAD+  (cytosol)
   Genes: MRGR3_RS11145

57. 10-methyl-undecanoyl-ACPmalonyl-[acyl-carrier-protein] C-acyltransferase (decarboxylating), EC 2.3.1.41
   10-methyl-undecanoyl-ACP + H+ + Malonyl-[acyl-carrier protein] → 12-methyl-3-oxo-tridecanoyl-ACP + acyl carrier protein + CO2  (cytosol)
   Genes: MRGR3_RS07800 and MRGR3_RS07795

58. 12-methyl-3-oxo-tridecanoyl-ACPNADP+ oxidoreductase, EC 1.1.1.100
   12-methyl-3-oxo-tridecanoyl-ACP + H+ + NADPH ⇌ 12-methyl-3-hydroxy-tridecanoyl-ACP + NADP+  (cytosol)
   Genes: MRGR3_RS04525

59. 12-methyl-trans-tridec-2-enoyl-ACPNAD+ oxidoreductase (A-specific), EC 1.3.1.9
   12-methyl-trans-tridec-2-enoyl-ACP + H+ + NADH → 12-methyl-tridecanoyl-ACP + NAD+  (cytosol)
   Genes: MRGR3_RS11145

60. 12-methyl-tridecanoyl-ACPmalonyl-[acyl-carrier-protein] C-acyltransferase (decarboxylating), EC 2.3.1.41
   12-methyl-tridecanoyl-ACP + H+ + Malonyl-[acyl-carrier protein] → 14-methyl-3-oxo-pentadecanoyl-ACP + acyl carrier protein + CO2  (cytosol)
   Genes: MRGR3_RS07800 and MRGR3_RS07795

61. 14-methyl-3-oxo-pentadecanoyl-ACPNADP+ oxidoreductase, EC 1.1.1.100
   14-methyl-3-oxo-pentadecanoyl-ACP + H+ + NADPH ⇌ 14-methyl-3-hydroxy-pentadecanoyl-ACP + NADP+  (cytosol)
   Genes: MRGR3_RS04525

62. 14-methyl-trans-pentadec-2-enoyl-ACPNAD+ oxidoreductase (A-specific), EC 1.3.1.9
   14-methyl-trans-pentadec-2-enoyl-ACP + H+ + NADH → 14-methyl-pentadecanoyl-ACP + NAD+  (cytosol)
   Genes: MRGR3_RS11145

63. 4-methyl-trans-pent-2-enoyl-ACPNAD+ oxidoreductase (A-specific), EC 1.3.1.9
   4-methyl-trans-pent-2-enoyl-ACP + H+ + NADH → 4-methyl-pentanoyl-ACP + NAD+  (cytosol)
   Genes: MRGR3_RS11145

64. 4-methyl-pentanoyl-ACPmalonyl-[acyl-carrier-protein] C-acyltransferase (decarboxylating), EC 2.3.1.41
   4-methyl-pentanoyl-ACP + H+ + Malonyl-[acyl-carrier protein] → 6-methyl-3-oxo-heptanoyl-ACP + acyl carrier protein + CO2  (cytosol)
   Genes: MRGR3_RS07800 and MRGR3_RS07795

65. 6-methyl-3-oxo-heptanoyl-ACPNADP+ oxidoreductase, EC 1.1.1.100
   6-methyl-3-oxo-heptanoyl-ACP + H+ + NADPH ⇌ 6-methyl-3-hydroxy-heptanoyl-ACP + NADP+  (cytosol)
   Genes: MRGR3_RS04525

66. 6-methyl-trans-hept-2-enoyl-ACPNAD+ oxidoreductase (A-specific), EC 1.3.1.9
   6-methyl-trans-hept-2-enoyl-ACP + H+ + NADH → 6-methyl-heptanoyl-ACP + NAD+  (cytosol)
   Genes: MRGR3_RS11145

67. 6-methyl-heptanoyl-ACPmalonyl-[acyl-carrier-protein] C-acyltransferase (decarboxylating), EC 2.3.1.41
   6-methyl-heptanoyl-ACP + H+ + Malonyl-[acyl-carrier protein] → 8-methyl-3-oxo-nonanoyl-ACP + acyl carrier protein + CO2  (cytosol)
   Genes: MRGR3_RS07800 and MRGR3_RS07795

68. 8-methyl-3-oxo-nonanoyl-ACPNADP+ oxidoreductase, EC 1.1.1.100
   8-methyl-3-oxo-nonanoyl-ACP + H+ + NADPH ⇌ 8-methyl-3-hydroxy-nonanoyl-ACP + NADP+  (cytosol)
   Genes: MRGR3_RS04525

69. 8-methyl-trans-non-2-enoyl-ACPNAD+ oxidoreductase (A-specific), EC 1.3.1.9
   8-methyl-trans-non-2-enoyl-ACP + H+ + NADH → 8-methyl-nonanoyl-ACP + NAD+  (cytosol)
   Genes: MRGR3_RS11145

70. 8-methyl-nonanoyl-ACPmalonyl-[acyl-carrier-protein] C-acyltransferase (decarboxylating), EC 2.3.1.41
   8-methyl-nonanoyl-ACP + H+ + Malonyl-[acyl-carrier protein] → 10-methyl-3-oxo-undecanoyl-ACP + acyl carrier protein + CO2  (cytosol)
   Genes: MRGR3_RS07795 and MRGR3_RS07800

71. 10-methyl-3-oxo-undecanoyl-ACPNADP+ oxidoreductase, EC 1.1.1.100
   10-methyl-3-oxo-undecanoyl-ACP + H+ + NADPH ⇌ 10-methyl-3-hydroxy-undecanoyl-ACP + NADP+  (cytosol)
   Genes: MRGR3_RS04525

72. 2-Methylprop-2-enoyl-CoA (2-Methylbut-2-enoyl-CoA), EC 4.2.1.17
   2-methylcrotonoyl-CoA(4-) + H2O ⇌ (2S,3S)-3-hydroxy-2-methylbutanoyl-CoA(4-)  (cytosol)
   Genes: MRGR3_RS18060

73. 3-hydroxyacyl-CoA dehydrogenase (2-Methylacetoacetyl-CoA), EC 1.1.1.35
   (2S,3S)-3-hydroxy-2-methylbutanoyl-CoA(4-) + NAD+ ⇌ 2-methylacetoacetyl-CoA(4-) + H+ + NADH  (cytosol)
   Genes: MRGR3_RS18060 and (MRGR3_RS18060 or MRGR3_RS10915)

74. Fatty-Acid- Coenzyme A Ligase (Tetradecanoate), EC 6.2.1.3
   ATP + CoA + tetradecanoate (n-C14:0) → AMP + Diphosphate + Tetradecanoyl-CoA (n-C14:0CoA)  (cytosol)
   Genes: MRGR3_RS18050 or MRGR3_RS18295 or MRGR3_RS15530

75. C160 Fatty Acid Activation, EC 6.2.1.3
   ATP + CoA + Hexadecanoate (n-C16:0) → AMP + Palmitoyl-CoA (n-C16:0CoA) + Diphosphate  (cytosol)
   Genes: MRGR3_RS18295 or MRGR3_RS18050 or MRGR3_RS15530

76. Fatty-Acid- Coenzyme A Ligase (Hexadecenoate)
   ATP + CoA + Hexadecenoate (n-C16:1) ⇌ AMP + Hexadecenoyl-CoA (n-C16:1CoA) + Diphosphate  (cytosol)
   Genes: MRGR3_RS18295 or MRGR3_RS18050 or MRGR3_RS15530

77. C180 Fatty Acid Activation, EC 6.2.1.3
   ATP + CoA + octadecanoate (n-C18:0) → AMP + Diphosphate + Stearoyl-CoA (n-C18:0CoA)  (cytosol)
   Genes: MRGR3_RS15530 or MRGR3_RS18295 or MRGR3_RS18050

78. C181 Fatty Acid Activation, EC 6.2.1.3
   ATP + CoA + octadecenoate (n-C18:1) → AMP + Octadecenoyl-CoA (n-C18:1CoA) + Diphosphate  (cytosol)
   Genes: MRGR3_RS15530 or MRGR3_RS18295 or MRGR3_RS18050

79. fatty-acid--CoA ligase (ANTEISO15), EC 6.2.1.3
   ATP + CoA + Fatty acid (Anteiso-C15:0) ⇌ fa4coa,Anteiso-C15:0 CoA Anteisopentadecanoyl-CoA + AMP + Diphosphate  (cytosol)
   Genes: MRGR3_RS15530 or MRGR3_RS18295 or MRGR3_RS18050

80. fatty-acid--CoA ligase (ANTEISO17), EC 6.2.1.3
   ATP + CoA + Fatty acid (Anteiso-C17:0) ⇌ fa12coa,Anteiso-C17:0 CoA Anteisoheptadecanoyl-CoA + AMP + Diphosphate  (cytosol)
   Genes: MRGR3_RS15530 or MRGR3_RS18295 or MRGR3_RS18050

81. fatty-acid--CoA ligase (ISO14), EC 6.2.1.3
   ATP + CoA + Fatty acid (Iso-C14:0) ⇌ AMP + fa1coa,Iso-C14:0 CoA Isotetradecanoyl-CoA + Diphosphate  (cytosol)
   Genes: MRGR3_RS18050 or MRGR3_RS18295 or MRGR3_RS15530

82. fatty-acid--CoA ligase (ISO15), EC 6.2.1.3
   ATP + CoA + Fatty acid (Iso-C15:0) ⇌ AMP + fa3coa,Iso-C15:0 CoA Isopentadecanoyl-CoA + Diphosphate  (cytosol)
   Genes: MRGR3_RS15530 or MRGR3_RS18295 or MRGR3_RS18050

83. fatty-acid--CoA ligase (ISO16), EC 6.2.1.3
   ATP + CoA + Fatty acid (iso-C16:0) ⇌ AMP + fa6coa,Iso-C16:0 CoA Isohexadecanoyl-CoA + Diphosphate  (cytosol)
   Genes: MRGR3_RS18295 or MRGR3_RS18050 or MRGR3_RS15530

84. fatty-acid--CoA ligase (ISO17), EC 6.2.1.3
   ATP + CoA + Fatty acid (Iso-C17:0) ⇌ AMP + fa11coa, Iso-C17:0 CoA Isoheptadecanoyl-CoA + Diphosphate  (cytosol)
   Genes: MRGR3_RS18050 or MRGR3_RS18295 or MRGR3_RS15530

85. 3-hydroxyacyl-CoA dehydrogenase (acetoacetyl-CoA), EC 1.1.1.35
   Acetoacetyl-CoA + H+ + NADH ⇌ (S)-3-hydroxybutanoyl-CoA(4-) + NAD+  (cytosol)
   Genes: (MRGR3_RS18060 or MRGR3_RS10915) and MRGR3_RS18060

86. 3-hydroxyacyl-CoA dehydrogenase (3-oxohexanoyl-CoA), EC 1.1.1.35
   3-Oxohexanoyl-CoA + H+ + NADH ⇌ (S)-3-Hydroxyhexanoyl-CoA + NAD+  (cytosol)
   Genes: MRGR3_RS18060 and (MRGR3_RS18060 or MRGR3_RS10915)

87. 3-hydroxyacyl-CoA dehydrogenase (3-oxooctanoyl-CoA), EC 1.1.1.35
   3-Oxooctanoyl-CoA + H+ + NADH ⇌ (S)-3-Hydroxyoctanoyl-CoA + NAD+  (cytosol)
   Genes: (MRGR3_RS10915 or MRGR3_RS18060) and MRGR3_RS18060

88. 3-hydroxyacyl-CoA dehydrogenase (3-oxodecanoyl-CoA), EC 1.1.1.35
   3-Oxodecanoyl-CoA + H+ + NADH ⇌ (S)-3-Hydroxydecanoyl-CoA + NAD+  (cytosol)
   Genes: (MRGR3_RS18060 or MRGR3_RS10915) and MRGR3_RS18060

89. 3-hydroxyacyl-CoA dehydrogenase (3-oxododecanoyl-CoA), EC 1.1.1.35
   3-Oxododecanoyl-CoA + H+ + NADH ⇌ (S)-3-Hydroxydodecanoyl-CoA + NAD+  (cytosol)
   Genes: MRGR3_RS18060 and (MRGR3_RS10915 or MRGR3_RS18060)

90. 3-hydroxyacyl-CoA dehydrogenase (3-oxotetradecanoyl-CoA), EC 1.1.1.35
   3-Oxotetradecanoyl-CoA + H+ + NADH ⇌ (S)-3-Hydroxytetradecanoyl-CoA + NAD+  (cytosol)
   Genes: MRGR3_RS18060 and (MRGR3_RS10915 or MRGR3_RS18060)

91. 3-hydroxyacyl-CoA dehydrogenase (3-oxohexadecanoyl-CoA), EC 1.1.1.35
   3-oxopalmitoyl-CoA(4-) + H+ + NADH ⇌ (S)-3-Hydroxyhexadecanoyl-CoA + NAD+  (cytosol)
   Genes: (MRGR3_RS18060 or MRGR3_RS10915) and MRGR3_RS18060

92. 3-hydroxyadipyl-CoA dehydrogenase (NADH), EC 1.1.1.35
   (3S)-3-Hydroxyadipyl-CoA + NAD+ → H+ + NADH + 3-Oxoadipyl-CoA  (cytosol)
   Genes: (MRGR3_RS10915 or MRGR3_RS18060) and MRGR3_RS18060

93. beta-ketoacyl-ACP synthase, EC 2.3.1.41
   Acetyl-ACP + H+ + Malonyl-[acyl-carrier protein] → acyl carrier protein + Acetoacetyl-ACP + CO2  (cytosol)
   Genes: MRGR3_RS07795 and MRGR3_RS07800

94. 3-oxoacyl-[acyl-carrier-protein] reductase (n-C4:0), EC 1.1.1.100
   Acetoacetyl-ACP + H+ + NADPH ⇌ (3R)-3-Hydroxyacyl-[acyl-carrier protein] + NADP+  (cytosol)
   Genes: MRGR3_RS04525

95. 3-hydroxyacyl-[acyl-carrier-protein] dehydratase (n-C4:0), EC 4.2.1.59
   (3R)-3-Hydroxyacyl-[acyl-carrier protein] → But-2-enoyl-[acyl-carrier protein] + H2O  (cytosol)

96. enoyl-[acyl-carrier-protein] reductase (NADH) (n-C4:0), EC 1.3.1.9
   But-2-enoyl-[acyl-carrier protein] + H+ + NADH → Butyryl-ACP (n-C4:0ACP) + NAD+  (cytosol)
   Genes: MRGR3_RS11145

97. 3-oxoacyl-[acyl-carrier-protein] synthase (n-C6:0), EC 2.3.1.41
   Butyryl-ACP (n-C4:0ACP) + H+ + Malonyl-[acyl-carrier protein] → 3-Oxohexanoyl-[acyl-carrier protein] + acyl carrier protein + CO2  (cytosol)
   Genes: MRGR3_RS07795 and MRGR3_RS07800

98. 3-oxoacyl-[acyl-carrier-protein] reductase (n-C6:0), EC 1.1.1.100
   3-Oxohexanoyl-[acyl-carrier protein] + H+ + NADPH ⇌ (R)-3-Hydroxyhexanoyl-[acyl-carrier protein] + NADP+  (cytosol)
   Genes: MRGR3_RS04525

99. 3-hydroxyacyl-[acyl-carrier-protein] dehydratase (n-C6:0), EC 4.2.1.59
   (R)-3-Hydroxyhexanoyl-[acyl-carrier protein] → H2O + trans-Hex-2-enoyl-[acyl-carrier protein]  (cytosol)

100. enoyl-[acyl-carrier-protein] reductase (NADH) (n-C6:0), EC 1.3.1.9
   H+ + NADH + trans-Hex-2-enoyl-[acyl-carrier protein] → Hexanoyl-ACP (n-C6:0ACP) + NAD+  (cytosol)
   Genes: MRGR3_RS11145

101. 3-oxoacyl-[acyl-carrier-protein] synthase (n-C8:0), EC 2.3.1.41
   H+ + Hexanoyl-ACP (n-C6:0ACP) + Malonyl-[acyl-carrier protein] → 3-Oxooctanoyl-[acyl-carrier protein] + acyl carrier protein + CO2  (cytosol)
   Genes: MRGR3_RS07795 and MRGR3_RS07800

102. 3-oxoacyl-[acyl-carrier-protein] reductase (n-C8:0), EC 1.1.1.100
   3-Oxooctanoyl-[acyl-carrier protein] + H+ + NADPH ⇌ (R)-3-Hydroxyoctanoyl-[acyl-carrier protein] + NADP+  (cytosol)
   Genes: MRGR3_RS04525

103. 3-hydroxyacyl-[acyl-carrier-protein] dehydratase (n-C8:0), EC 4.2.1.59
   (R)-3-Hydroxyoctanoyl-[acyl-carrier protein] → H2O + trans-Oct-2-enoyl-[acyl-carrier protein]  (cytosol)

104. enoyl-[acyl-carrier-protein] reductase (NADH) (n-C8:0), EC 1.3.1.9
   H+ + NADH + trans-Oct-2-enoyl-[acyl-carrier protein] → NAD+ + Octanoyl-ACP (n-C8:0ACP)  (cytosol)
   Genes: MRGR3_RS11145

105. 3-oxoacyl-[acyl-carrier-protein] synthase (n-C10:0), EC 2.3.1.41
   H+ + Malonyl-[acyl-carrier protein] + Octanoyl-ACP (n-C8:0ACP) → 3-Oxodecanoyl-[acyl-carrier protein] + acyl carrier protein + CO2  (cytosol)
   Genes: MRGR3_RS07795 and MRGR3_RS07800

106. 3-oxoacyl-[acyl-carrier-protein] reductase (n-C10:0), EC 1.1.1.100
   3-Oxodecanoyl-[acyl-carrier protein] + H+ + NADPH ⇌ (R)-3-Hydroxydecanoyl-[acyl-carrier protein] + NADP+  (cytosol)
   Genes: MRGR3_RS04525

107. 3-hydroxyacyl-[acyl-carrier-protein] dehydratase (n-C10:0), EC 4.2.1.59
   (R)-3-Hydroxydecanoyl-[acyl-carrier protein] → H2O + trans-Dec-2-enoyl-[acyl-carrier protein]  (cytosol)

108. enoyl-[acyl-carrier-protein] reductase (NADH) (n-C10:0), EC 1.3.1.9
   H+ + NADH + trans-Dec-2-enoyl-[acyl-carrier protein] → Decanoyl-ACP (n-C10:0ACP) + NAD+  (cytosol)
   Genes: MRGR3_RS11145

109. 3-oxoacyl-[acyl-carrier-protein] synthase (n-C12:0), EC 2.3.1.41
   Decanoyl-ACP (n-C10:0ACP) + H+ + Malonyl-[acyl-carrier protein] → 3-Oxododecanoyl-[acyl-carrier protein] + acyl carrier protein + CO2  (cytosol)
   Genes: MRGR3_RS07800 and MRGR3_RS07795

110. 3-oxoacyl-[acyl-carrier-protein] reductase (n-C12:0), EC 1.1.1.100
   3-Oxododecanoyl-[acyl-carrier protein] + H+ + NADPH ⇌ (R)-3-Hydroxydodecanoyl-[acyl-carrier protein] + NADP+  (cytosol)
   Genes: MRGR3_RS04525

111. 3-hydroxyacyl-[acyl-carrier-protein] dehydratase (n-C12:0), EC 4.2.1.59
   (R)-3-Hydroxydodecanoyl-[acyl-carrier protein] → H2O + trans-Dodec-2-enoyl-[acyl-carrier protein]  (cytosol)

112. enoyl-[acyl-carrier-protein] reductase (NADH) (n-C12:0), EC 1.3.1.9
   H+ + NADH + trans-Dodec-2-enoyl-[acyl-carrier protein] → Dodecanoyl-ACP (n-C12:0ACP) + NAD+  (cytosol)
   Genes: MRGR3_RS11145

113. 3-oxoacyl-[acyl-carrier-protein] synthase (n-C14:0), EC 2.3.1.41
   Dodecanoyl-ACP (n-C12:0ACP) + H+ + Malonyl-[acyl-carrier protein] → 3-Oxotetradecanoyl-[acyl-carrier protein] + acyl carrier protein + CO2  (cytosol)
   Genes: MRGR3_RS07795 and MRGR3_RS07800

114. 3-oxoacyl-[acyl-carrier-protein] reductase (n-C14:0), EC 1.1.1.100
   3-Oxotetradecanoyl-[acyl-carrier protein] + H+ + NADPH ⇌ (R)-3-Hydroxytetradecanoyl-[acyl-carrier protein] + NADP+  (cytosol)
   Genes: MRGR3_RS04525

115. 3-hydroxyacyl-[acyl-carrier-protein] dehydratase (n-C14:0), EC 4.2.1.59
   (R)-3-Hydroxytetradecanoyl-[acyl-carrier protein] → H2O + trans-Tetradec-2-enoyl-[acyl-carrier protein]  (cytosol)

116. enoyl-[acyl-carrier-protein] reductase (NADH) (n-C14:0), EC 1.3.1.9
   H+ + NADH + trans-Tetradec-2-enoyl-[acyl-carrier protein] → Myristoyl-ACP (n-C14:0ACP) + NAD+  (cytosol)
   Genes: MRGR3_RS11145

117. 3-oxoacyl-[acyl-carrier-protein] synthase (n-C16:0), EC 2.3.1.41
   H+ + Malonyl-[acyl-carrier protein] + Myristoyl-ACP (n-C14:0ACP) → 3-Oxohexadecanoyl-[acyl-carrier protein] + acyl carrier protein + CO2  (cytosol)
   Genes: MRGR3_RS07795 and MRGR3_RS07800

118. 3-oxoacyl-[acyl-carrier-protein] reductase (n-C16:0), EC 1.1.1.100
   3-Oxohexadecanoyl-[acyl-carrier protein] + H+ + NADPH ⇌ R-3-hydroxypalmitoyl-[acyl-carrier protein] + NADP+  (cytosol)
   Genes: MRGR3_RS04525

119. 3-hydroxyacyl-[acyl-carrier-protein] dehydratase (n-C16:0), EC 4.2.1.59
   R-3-hydroxypalmitoyl-[acyl-carrier protein] → H2O + trans-Hexadec-2-enoyl-[acyl-carrier protein]  (cytosol)

120. enoyl-[acyl-carrier-protein] reductase (NADH) (n-C16:0), EC 1.3.1.9
   H+ + NADH + trans-Hexadec-2-enoyl-[acyl-carrier protein] → NAD+ + Palmitoyl-ACP (n-C16:0ACP)  (cytosol)
   Genes: MRGR3_RS11145

121. 3-oxoacyl-[acyl-carrier-protein] synthase (n-C18:0), EC 2.3.1.41
   H+ + Malonyl-[acyl-carrier protein] + Palmitoyl-ACP (n-C16:0ACP) → 3-Oxooctadecanoyl-[acyl-carrier protein] + acyl carrier protein + CO2  (cytosol)
   Genes: MRGR3_RS07795 and MRGR3_RS07800

122. 3-oxoacyl-[acyl-carrier-protein] reductase (n-C18:0), EC 1.1.1.100
   3-Oxooctadecanoyl-[acyl-carrier protein] + H+ + NADPH ⇌ (R)-3-Hydroxyoctadecanoyl-[acyl-carrier protein] + NADP+  (cytosol)
   Genes: MRGR3_RS04525

123. 3-hydroxyacyl-[acyl-carrier-protein] dehydratase (n-C18:0), EC 4.2.1.59
   (R)-3-Hydroxyoctadecanoyl-[acyl-carrier protein] → H2O + trans-octadec-2-enoyl-[acyl-carrier protein]  (cytosol)

124. enoyl-[acyl-carrier-protein] reductase (NADH) (n-C18:0), EC 1.3.1.9
   H+ + NADH + trans-octadec-2-enoyl-[acyl-carrier protein] → NAD+ + Octadecanoyl-ACP (n-C18:0ACP)  (cytosol)
   Genes: MRGR3_RS11145

Genes: MRGR3_RS04525, MRGR3_RS07795, MRGR3_RS07800, MRGR3_RS12295, MRGR3_RS11145, MRGR3_RS18060, MRGR3_RS18050, MRGR3_RS18295, MRGR3_RS15530, MRGR3_RS10915

Subsystem: Fatty acid synthesis